Carbon metabolism - Haemophilus sp. oral taxon 036
KEGG pathway hay01200
Organism: Haemophilus sp. oral taxon 036 (Prokaryotes > Bacteria > other Gammaproteobacteria > Haemophilus)
The steps and any description are KEGG's general ones. This genome's genes are matched to them by orthology.
Class: Pathway map

Pentose phosphate pathway (Pentose phosphate cycle) (module M00004, complete in this genome):
Step 1: beta-D-Glucose 6-phosphate => D-Glucono-1,5-lactone 6-phosphate. beta-D-Glucose 6-phosphate + NADP+ <=> D-Glucono-1,5-lactone 6-phosphate + NADPH + H+ (R02736, EC 1.1.1.363, 1.1.1.49). Catalysed by glucose-6-phosphate 1-dehydrogenase: C3V42_03610. Alternatively: beta-D-Glucose 6-phosphate + NAD+ <=> D-Glucono-1,5-lactone 6-phosphate + NADH + H+ (R10907, EC 1.1.1.363). Catalysed by glucose-6-phosphate 1-dehydrogenase: C3V42_03610.
Step 2: D-Glucono-1,5-lactone 6-phosphate => 6-Phospho-D-gluconate. D-Glucono-1,5-lactone 6-phosphate + H2O <=> 6-Phospho-D-gluconate (R02035, EC 3.1.1.31). Catalysed by 6-phosphogluconolactonase: pgl (C3V42_03605).
Step 3: 6-Phospho-D-gluconate => D-Ribulose 5-phosphate. 6-Phospho-D-gluconate + NADP+ <=> D-Ribulose 5-phosphate + CO2 + NADPH + H+ (R01528, EC 1.1.1.44). Catalysed by 6-phosphogluconate dehydrogenase: C3V42_03585. Alternatively: 6-Phospho-D-gluconate + NAD+ <=> D-Ribulose 5-phosphate + CO2 + NADH + H+ (R10221, EC 1.1.1.343). Catalysed by 6-phosphogluconate dehydrogenase: C3V42_03585.
Step 4: D-Ribulose 5-phosphate <=> D-Xylulose 5-phosphate (R01529, EC 5.1.3.1). Catalysed by ribulose-phosphate 3-epimerase: C3V42_04535.
Step 5: From the product of step 3: D-Ribulose 5-phosphate <=> D-Ribose 5-phosphate. D-Ribose 5-phosphate <=> D-Ribulose 5-phosphate (R01056, EC 5.3.1.6). Catalysed by ribose 5-phosphate isomerase A: C3V42_02855.
Step 6: D-Ribose 5-phosphate + D-Xylulose 5-phosphate <=> Sedoheptulose 7-phosphate + D-Glyceraldehyde 3-phosphate. Sedoheptulose 7-phosphate + D-Glyceraldehyde 3-phosphate <=> D-Ribose 5-phosphate + D-Xylulose 5-phosphate (R01641, EC 2.2.1.1). Catalysed by transketolase: tkt (C3V42_05670).
Step 7: Sedoheptulose 7-phosphate + D-Glyceraldehyde 3-phosphate <=> D-Erythrose 4-phosphate + D-Fructose 6-phosphate (R08575, EC 2.2.1.2). Catalysed by transaldolase: tal (C3V42_05660).
Step 8: D-Erythrose 4-phosphate + D-Xylulose 5-phosphate <=> D-Fructose 6-phosphate + D-Glyceraldehyde 3-phosphate. D-Fructose 6-phosphate + D-Glyceraldehyde 3-phosphate <=> D-Erythrose 4-phosphate + D-Xylulose 5-phosphate (R01067, EC 2.2.1.1). Catalysed by transketolase: tkt.
Step 9: D-Fructose 6-phosphate <=> alpha-D-Glucose 6-phosphate. alpha-D-Glucose 6-phosphate <=> D-Fructose 6-phosphate (R13199, EC 5.3.1.9). Catalysed by glucose-6-phosphate isomerase: C3V42_00855.
Step 10: alpha-D-Glucose 6-phosphate <=> beta-D-Glucose 6-phosphate (R02739, EC 5.3.1.9). Catalysed by glucose-6-phosphate isomerase: C3V42_00855.

Glycolysis, core module involving three-carbon compounds (module M00002, complete in this genome):
Step 1: Glycerone phosphate <=> D-Glyceraldehyde 3-phosphate. D-Glyceraldehyde 3-phosphate <=> Glycerone phosphate (R01015, EC 5.3.1.1). Catalysed by triosephosphate isomerase (TIM): C3V42_04040.
Step 2: D-Glyceraldehyde 3-phosphate <=> 3-Phospho-D-glyceroyl phosphate. D-Glyceraldehyde 3-phosphate + Orthophosphate + NAD+ <=> 3-Phospho-D-glyceroyl phosphate + NADH + H+ (R01061, EC 1.2.1.12). Catalysed by glyceraldehyde 3-phosphate dehydrogenase (phosphorylating): gap (C3V42_07520).
Step 3: 3-Phospho-D-glyceroyl phosphate <=> 3-Phospho-D-glycerate. ATP + 3-Phospho-D-glycerate <=> ADP + 3-Phospho-D-glyceroyl phosphate (R01512, EC 2.7.2.3). Catalysed by phosphoglycerate kinase: C3V42_04840.
Step 4: 3-Phospho-D-glycerate <=> 2-Phospho-D-glycerate. 2-Phospho-D-glycerate <=> 3-Phospho-D-glycerate (R01518, EC 5.4.2.11). Catalysed by 2,3-bisphosphoglycerate-dependent phosphoglycerate mutase: C3V42_04415.
Step 5: 2-Phospho-D-glycerate <=> Phosphoenolpyruvate. 2-Phospho-D-glycerate <=> Phosphoenolpyruvate + H2O (R00658, EC 4.2.1.11). Catalysed by enolase 1/2/3: eno (C3V42_01915).
Step 6: Phosphoenolpyruvate => Pyruvate. ATP + Pyruvate <=> ADP + Phosphoenolpyruvate (R00200, EC 2.7.1.40). Catalysed by pyruvate kinase: pyk (C3V42_00840).

Citrate cycle, second carbon oxidation, 2-oxoglutarate => oxaloacetate (module M00011, complete in this genome):
Step 1: 2-Oxoglutarate + Enzyme N6-(lipoyl)lysine => [Dihydrolipoyllysine-residue succinyltransferase] S-succinyldihydrolipoyllysine. 2-Oxoglutarate + Thiamin diphosphate <=> 3-Carboxy-1-hydroxypropyl-ThPP + CO2 (R00621, EC 1.2.4.2). Catalysed by 2-oxoglutarate dehydrogenase E1 component: C3V42_01000. Then: 3-Carboxy-1-hydroxypropyl-ThPP + Enzyme N6-(lipoyl)lysine <=> [Dihydrolipoyllysine-residue succinyltransferase] S-succinyldihydrolipoyllysine + Thiamin diphosphate (R03316, EC 1.2.4.2). Catalysed by 2-oxoglutarate dehydrogenase E1 component: C3V42_01000. Alternatively: 2-Oxoglutarate + Enzyme N6-(lipoyl)lysine <=> [Dihydrolipoyllysine-residue succinyltransferase] S-succinyldihydrolipoyllysine + CO2 (R01700, EC 1.2.4.2). Catalysed by 2-oxoglutarate dehydrogenase E1 component: C3V42_01000.
Step 2: [Dihydrolipoyllysine-residue succinyltransferase] S-succinyldihydrolipoyllysine => Succinyl-CoA + Enzyme N6-(dihydrolipoyl)lysine. Succinyl-CoA + Enzyme N6-(dihydrolipoyl)lysine <=> CoA + [Dihydrolipoyllysine-residue succinyltransferase] S-succinyldihydrolipoyllysine (R02570, EC 2.3.1.61). Catalysed by 2-oxoglutarate dehydrogenase E2 component (dihydrolipoamide succinyltransferase): C3V42_00995.
Step 3: Enzyme N6-(dihydrolipoyl)lysine => Enzyme N6-(lipoyl)lysine. Enzyme N6-(dihydrolipoyl)lysine + NAD+ <=> Enzyme N6-(lipoyl)lysine + NADH + H+ (R07618, EC 1.8.1.4). Catalysed by dihydrolipoyl dehydrogenase: lpdA (C3V42_01125).
Step 4: Succinyl-CoA <=> Succinate. ATP + Succinate + CoA <=> ADP + Orthophosphate + Succinyl-CoA (R00405, EC 6.2.1.5). Catalysed by succinyl-CoA synthetase alpha subunit: C3V42_07305; succinyl-CoA synthetase beta subunit: C3V42_07300.
Step 5: Succinate <=> Fumarate. Quinone + Succinate <=> Hydroquinone + Fumarate (R02164, EC 1.3.5.1). Catalysed by succinate dehydrogenase flavoprotein subunit: C3V42_06775; succinate dehydrogenase iron-sulfur subunit: C3V42_06770; succinate dehydrogenase subunit C: C3V42_06765; succinate dehydrogenase subunit D: C3V42_06760.
Step 6: Fumarate <=> (S)-Malate. (S)-Malate <=> Fumarate + H2O (R01082, EC 4.2.1.2). Catalysed by fumarate hydratase, class II: fumC (C3V42_00335).
Step 7: (S)-Malate <=> Oxaloacetate. (S)-Malate + NAD+ <=> Oxaloacetate + NADH + H+ (R00342, EC 1.1.1.37). Catalysed by malate dehydrogenase: C3V42_01285.

Serine biosynthesis, glycerate-3P => serine (module M00020, complete in this genome):
Step 1: 3-Phospho-D-glycerate => 3-Phosphonooxypyruvate. 3-Phospho-D-glycerate + NAD+ <=> 3-Phosphonooxypyruvate + NADH + H+ (R01513, EC 1.1.1.95). Catalysed by D-3-phosphoglycerate dehydrogenase / 2-oxoglutarate reductase: C3V42_02850.
Step 2: 3-Phosphonooxypyruvate => O-Phospho-L-serine. O-Phospho-L-serine + 2-Oxoglutarate <=> 3-Phosphonooxypyruvate + L-Glutamate (R04173, EC 2.6.1.52). Catalysed by phosphoserine aminotransferase: C3V42_07350.
Step 3: O-Phospho-L-serine => L-Serine. O-Phospho-L-serine + H2O <=> L-Serine + Orthophosphate (R00582, EC 3.1.3.3). Catalysed by phosphoserine phosphatase: C3V42_05680.

Cysteine biosynthesis, serine => cysteine (module M00021, complete in this genome):
Step 1: L-Serine => O-Acetyl-L-serine. L-Serine + Acetyl-CoA <=> O-Acetyl-L-serine + CoA (R00586, EC 2.3.1.30). Catalysed by serine O-acetyltransferase: C3V42_04585.
Step 2: O-Acetyl-L-serine + Hydrogen sulfide => L-Cysteine. O-Acetyl-L-serine + Hydrogen sulfide <=> L-Cysteine + Acetate (R00897, EC 2.5.1.47). Catalysed by cysteine synthase: cysK (C3V42_05505).

Phosphate acetyltransferase-acetate kinase pathway, acetyl-CoA => acetate (module M00579, complete in this genome):
Step 1: Acetyl-CoA <=> Acetyl phosphate. Acetyl-CoA + Orthophosphate <=> CoA + Acetyl phosphate (R00230, EC 2.3.1.8). Catalysed by phosphate acetyltransferase: C3V42_01320.
Step 2: Acetyl phosphate <=> Acetate. ATP + Acetate <=> ADP + Acetyl phosphate (R00315, EC 2.7.2.1). Catalysed by acetate kinase: C3V42_01315.

Reductive pentose phosphate cycle (Calvin cycle) (module M00165, partly present):
Step 1: CO2 + D-Ribulose 1,5-bisphosphate => 3-Phospho-D-glycerate. Reaction R00024. No gene is listed for this step.
Step 2: 3-Phospho-D-glycerate <=> 3-Phospho-D-glyceroyl phosphate. Reaction R01512 (C3V42_04840), as in step 3 of module M00002.
Step 3: 3-Phospho-D-glyceroyl phosphate <=> D-Glyceraldehyde 3-phosphate. Reaction R01061 (gap), as in step 2 of module M00002.
Step 4: D-Glyceraldehyde 3-phosphate <=> Glycerone phosphate. Reaction R01015 (C3V42_04040), as in step 1 of module M00002.
Step 5: D-Glyceraldehyde 3-phosphate + Glycerone phosphate <=> D-Fructose 1,6-bisphosphate. D-Fructose 1,6-bisphosphate <=> Glycerone phosphate + D-Glyceraldehyde 3-phosphate (R01068, EC 4.1.2.13). Catalysed by fructose-bisphosphate aldolase, class II: C3V42_04845.
Step 6: D-Fructose 1,6-bisphosphate => D-Fructose 6-phosphate. D-Fructose 1,6-bisphosphate + H2O <=> D-Fructose 6-phosphate + Orthophosphate (R00762, EC 3.1.3.11). Catalysed by fructose-1,6-bisphosphatase II: glpX (C3V42_03950); fructose-1,6-bisphosphatase I: C3V42_00865.
Step 7: D-Fructose 6-phosphate + D-Glyceraldehyde 3-phosphate <=> D-Erythrose 4-phosphate + D-Xylulose 5-phosphate. Reaction R01067 (tkt), as in step 8 of module M00004.
Step 8: D-Erythrose 4-phosphate + Glycerone phosphate => Sedoheptulose 1,7-bisphosphate. Sedoheptulose 1,7-bisphosphate <=> Glycerone phosphate + D-Erythrose 4-phosphate (R01829, EC 4.1.2.13). Catalysed by fructose-bisphosphate aldolase, class II: C3V42_04845.
Step 9: From the product of step 7: D-Erythrose 4-phosphate + D-Fructose 6-phosphate <=> Sedoheptulose 7-phosphate + D-Glyceraldehyde 3-phosphate. Reaction R08575 (tal), as in step 7 of module M00004.
Step 10: From the product of step 8: Sedoheptulose 1,7-bisphosphate => Sedoheptulose 7-phosphate. Reaction R01845. No gene is listed for this step.
Step 11: Sedoheptulose 7-phosphate + D-Glyceraldehyde 3-phosphate <=> D-Ribose 5-phosphate + D-Xylulose 5-phosphate. Reaction R01641 (tkt), as in step 6 of module M00004.
Step 12: D-Ribose 5-phosphate <=> D-Ribulose 5-phosphate. Reaction R01056 (C3V42_02855), as in step 5 of module M00004.
Step 13: From the product of step 11: D-Xylulose 5-phosphate <=> D-Ribulose 5-phosphate. Reaction R01529 (C3V42_04535), as in step 4 of module M00004.
Step 14: D-Ribulose 5-phosphate => D-Ribulose 1,5-bisphosphate. Reaction R01523. No gene is listed for this step.

Formaldehyde assimilation, serine pathway (module M00346, partly present):
Step 1: Glycine => L-Serine. 5,10-Methylenetetrahydrofolate + Glycine + H2O <=> Tetrahydrofolate + L-Serine (R00945, EC 2.1.2.1). Catalysed by glycine hydroxymethyltransferase: glyA (C3V42_03330).
Step 2: L-Serine => Hydroxypyruvate. Reaction R00588. No gene is listed for this step.
Step 3: Hydroxypyruvate => D-Glycerate. D-Glycerate + NAD+ <=> Hydroxypyruvate + NADH + H+ (R01388, EC 1.1.1.29). Catalysed by glycerate dehydrogenase: C3V42_00680.
Step 4: D-Glycerate => 2-Phospho-D-glycerate. Reaction R08572. No gene is listed for this step.
Step 5: 2-Phospho-D-glycerate <=> Phosphoenolpyruvate. Reaction R00658 (eno), as in step 5 of module M00002.
Step 6: Phosphoenolpyruvate => Oxaloacetate. Orthophosphate + Oxaloacetate <=> H2O + Phosphoenolpyruvate + CO2 (R00345, EC 4.1.1.31). Catalysed by phosphoenolpyruvate carboxylase: C3V42_08385.
Step 7: Oxaloacetate <=> (S)-Malate. Reaction R00342 (C3V42_01285), as in step 7 of module M00011.
Step 8: (S)-Malate => L-Malyl-CoA. Reaction R01256. No gene is listed for this step.
Step 9: L-Malyl-CoA <=> Glyoxylate. Reaction R00473. No gene is listed for this step.
Step 10: Glyoxylate => Glycine. Reaction R00588. No gene is listed for this step.

Further reactions:
* Acetyl-CoA => Malonyl-CoA. ATP + Acetyl-CoA + HCO3- <=> ADP + Orthophosphate + Malonyl-CoA (R00742, EC 6.4.1.2). Catalysed by acetyl-CoA carboxylase, biotin carboxylase subunit: accC (C3V42_02720); acetyl-CoA carboxylase carboxyl transferase subunit alpha: C3V42_06080; acetyl-CoA carboxylase carboxyl transferase subunit beta: C3V42_07725; acetyl-CoA carboxylase biotin carboxyl carrier protein: C3V42_02715.
* D-Fructose 6-phosphate => D-Fructose 1,6-bisphosphate. ATP + D-Fructose 6-phosphate <=> ADP + D-Fructose 1,6-bisphosphate (R00756, EC 2.7.1.11). Catalysed by 6-phosphofructokinase 1: pfkA (C3V42_06525).
* Hydrogen peroxide => Oxygen. 2 Hydrogen peroxide <=> Oxygen + 2 H2O (R00009, EC 1.11.1.6). Catalysed by catalase: C3V42_05420.
* Glycine => Ammonia. Glycine + Tetrahydrofolate + NAD+ <=> 5,10-Methylenetetrahydrofolate + Ammonia + CO2 + NADH + H+ (R01221, EC 1.4.1.27). Catalysed by dihydrolipoyl dehydrogenase: lpdA.
* CO2 => Formate. CO2 + Hydrogen <=> Formate (R12754, EC 1.17.98.5). Catalysed by formate dehydrogenase (hydrogenase) / hydrogen-dependent carbon dioxide reductase: C3V42_00630.
* 10-Formyltetrahydrofolate => 5,10-Methenyltetrahydrofolate. 5,10-Methenyltetrahydrofolate + H2O <=> 10-Formyltetrahydrofolate + H+ (R01655, EC 3.5.4.9). Catalysed by methylenetetrahydrofolate dehydrogenase (NADP+) / methenyltetrahydrofolate cyclohydrolase: C3V42_03910.
* 5,10-Methenyltetrahydrofolate => 5,10-Methylenetetrahydrofolate. 5,10-Methylenetetrahydrofolate + NADP+ <=> 5,10-Methenyltetrahydrofolate + NADPH (R01220, EC 1.5.1.5). Catalysed by methylenetetrahydrofolate dehydrogenase (NADP+) / methenyltetrahydrofolate cyclohydrolase: C3V42_03910.
* 5,10-Methylenetetrahydrofolate => 5-Methyltetrahydrofolate. 5-Methyltetrahydrofolate + NAD+ <=> 5,10-Methylenetetrahydrofolate + NADH + H+ (R07168, EC 1.5.1.54). Catalysed by methylenetetrahydrofolate reductase (NADH): metF (C3V42_00065).
* Oxaloacetate => Phosphoenolpyruvate. ATP + Oxaloacetate <=> ADP + Phosphoenolpyruvate + CO2 (R00341, EC 4.1.1.49). Catalysed by phosphoenolpyruvate carboxykinase (ATP): pckA (C3V42_05695).
* (S)-Malate <=> Pyruvate + CO2. (S)-Malate + NADP+ <=> Pyruvate + CO2 + NADPH + H+ (R00216, EC 1.1.1.40). Catalysed by malate dehydrogenase (oxaloacetate-decarboxylating)(NADP+): C3V42_00945.
* Dihydrolipoylprotein => Lipoylprotein. Dihydrolipoylprotein + NAD+ <=> Lipoylprotein + NADH + H+ (R03815, EC 1.8.1.4). Catalysed by dihydrolipoyl dehydrogenase: lpdA.
* D-Ribose 5-phosphate <=> 5-Phospho-alpha-D-ribose 1-diphosphate. ATP + D-Ribose 5-phosphate <=> AMP + 5-Phospho-alpha-D-ribose 1-diphosphate (R01049, EC 2.7.6.1). Catalysed by ribose-phosphate pyrophosphokinase: C3V42_07965.
* Pyruvate => Acetyl-CoA. Pyruvate + CoA + NAD+ <=> Acetyl-CoA + CO2 + NADH + H+ (R00209, EC 1.2.1.104). Catalysed by pyruvate dehydrogenase E1 component: aceE (C3V42_01135); dihydrolipoyl dehydrogenase: lpdA; pyruvate dehydrogenase E2 component (dihydrolipoyllysine-residue acetyltransferase): aceF (C3V42_01130).
* 2-Oxoglutarate => Succinyl-CoA. 2-Oxoglutarate + CoA + NAD+ <=> Succinyl-CoA + CO2 + NADH + H+ (R08549, EC 1.2.1.105). Catalysed by 2-oxoglutarate dehydrogenase E1 component: C3V42_01000; dihydrolipoyl dehydrogenase: lpdA; 2-oxoglutarate dehydrogenase E2 component (dihydrolipoamide succinyltransferase): C3V42_00995.
* alpha-D-Glucose 6-phosphate <=> beta-D-Fructose 6-phosphate (R02740, EC 5.3.1.9). Catalysed by glucose-6-phosphate isomerase: C3V42_00855.
* L-Serine => Ammonia + Pyruvate. L-Serine <=> Pyruvate + Ammonia (R00220, EC 4.3.1.17, 4.3.1.19). Catalysed by L-serine dehydratase: C3V42_02410; threonine dehydratase: ilvA (C3V42_04625).
* Formate => CO2. Formate + NAD+ <=> H+ + CO2 + NADH (R00519, EC 1.17.1.9). Catalysed by formate dehydrogenase major subunit: fdnG (C3V42_07405), C3V42_07410; formate dehydrogenase iron-sulfur subunit: fdxH (C3V42_07400); formate dehydrogenase subunit gamma: C3V42_07395.

Modules complete in this genome:
* Serine biosynthesis, glycerate-3P => serine (M00020)
* Cysteine biosynthesis, serine => cysteine (M00021)
* Citrate cycle, second carbon oxidation, 2-oxoglutarate => oxaloacetate (M00011)
* Glycolysis, core module involving three-carbon compounds (M00002)
* Pentose phosphate pathway (Pentose phosphate cycle) (M00004)
* PRPP biosynthesis, ribose-5P => PRPP (M00005)
* Pentose phosphate pathway, oxidative phase, glucose-6P => ribulose-5P (M00006)
* Pentose phosphate pathway, non-oxidative phase, fructose-6P => ribose-5P (M00007)
* Phosphate acetyltransferase-acetate kinase pathway, acetyl-CoA => acetate (M00579)
* CAM (Crassulacean acid metabolism), dark (M00168)
* Pyruvate oxidation, pyruvate => acetyl-CoA (M00307)
